Vitamin E metabolism in Homo sapiens
Subsystem of blankName (saracardoso/Metabolic_Models), a genome-scale metabolic model of Homo sapiens. It holds 45 reactions and 55 genes.

1. MAR06426, EC 1.14.13.30
   alpha-tocotrienol + H+ + NADPH + O2 => 13-hydroxy-alpha-tocotrienol + H2O + NADP+  (cytosol)
   Genes: CYP4F11 or CYP4F22 or CYP4F2 or CYP4F8 or CYP4F3
   Evidence: PMID 11997390, 10191290, 12368403, 11997390, 10191290, 12368403

2. MAR06428, EC 1.14.13.30
   13-hydroxy-alpha-tocotrienol + H+ + 2 NADPH + 2 O2 => 13-carboxy-alpha-tocotrienol + 3 H2O + 2 NADP+  (cytosol)
   Genes: CYP4F11 or CYP4F22 or CYP4F2 or CYP4F8 or CYP4F3
   Evidence: PMID 10191290, 11997390, 12368403, 11997390, 12368403, 10191290

3. MAR06427, EC 1.14.13.30
   alpha-tocotrienol + H+ + NADPH + O2 => 13-hydroxy-alpha-tocotrienol + H2O + NADP+  (endoplasmic reticulum)
   Genes: CYP4F11 or CYP4F22 or CYP4F2 or CYP4F8 or CYP4F3
   Evidence: PMID 11997390, 10191290, 12368403, 11997390, 10191290, 12368403 Closed in the default model.

4. MAR06429, EC 1.14.13.30
   13-hydroxy-alpha-tocotrienol + H+ + 2 NADPH + 2 O2 => 13-carboxy-alpha-tocotrienol + 3 H2O + 2 NADP+  (endoplasmic reticulum)
   Genes: CYP4F11 or CYP4F22 or CYP4F2 or CYP4F8 or CYP4F3
   Evidence: PMID 10191290, 11997390, 12368403, 11997390, 12368403, 10191290 Closed in the default model.

5. MAR06432, EC 1.1.1.35, 1.3.3.6, 2.3.1.154, 2.3.1.16, 3.1.2.2, 4.2.1.17, 5.1.99.4, 6.2.1.-
   13-carboxy-alpha-tocotrienol + ATP + CoA + 2 H2O + NAD+ => 11-carboxy-alpha-tocotrienol + AMP + 2 H+ + NADH + PPi + propanoyl-CoA  (mitochondria)
   Genes: ACAA1 or HSD17B10 or HADHA or ACOX3 or ACOT7 or ACOT8 or ACOT2 or ECHS1 or SLC27A1 or HSD17B4 or BAAT or HADHB or HADH or SLC27A2 or SLC27A3 or AASDH or ACOX1 or ACSF2 or SLC27A4 or ACAA2 or ACSF3 or ACOT4 or ACOT1 or AMACR

6. MAR06433, EC 1.1.1.35, 1.3.1.34, 1.3.3.6, 2.3.1.16, 3.1.2.2, 3.1.2.27, 4.2.1.17, 5.1.99.4, 5.3.3.8, 6.2.1.-
   11-carboxy-alpha-tocotrienol + ATP + CoA + 2 H2O + NAD+ + O2 => 9-carboxy-alpha-tocotrienol + acetyl-CoA + AMP + 2 H+ + H2O2 + NADH + PPi  (mitochondria)
   Genes: ACAA1 or HSD17B10 or HADHA or ACOX3 or ACOT7 or ACOT8 or DECR1 or ACOT2 or ECHS1 or SLC27A1 or HSD17B4 or BAAT or HADHB or HADH or SLC27A2 or SLC27A3 or AASDH or ACOX1 or ACSF2 or SLC27A4 or ACAA2 or ECI1 or ACSF3 or ACOT4 or ACOT1 or ECI2 or AMACR or DECR2

7. MAR06434
   9-carboxy-alpha-tocotrienol + ATP + CoA + 2 H2O + NAD+ => 7-carboxy-alpha-tocotrienol + AMP + 2 H+ + NADH + PPi + propanoyl-CoA  (mitochondria)

8. MAR06435, EC 1.1.1.35, 1.3.1.34, 1.3.3.6, 2.3.1.16, 3.1.2.2, 3.1.2.27, 4.2.1.17, 5.1.99.4, 5.3.3.8, 6.2.1.-
   7-carboxy-alpha-tocotrienol + ATP + CoA + 2 H2O + O2 => 5-carboxy-alpha-chromanol + acetyl-CoA + AMP + H+ + H2O2 + PPi  (mitochondria)
   Genes: ACAA1 or HSD17B10 or HADHA or ACOX3 or ACOT7 or ACOT8 or DECR1 or ACOT2 or ECHS1 or SLC27A1 or HSD17B4 or BAAT or HADHB or HADH or SLC27A2 or SLC27A3 or AASDH or ACOX1 or ACSF2 or SLC27A4 or ACAA2 or ECI1 or ACSF3 or ACOT4 or ACOT1 or ECI2 or AMACR or DECR2

9. MAR06436, EC 1.1.1.35, 1.3.3.6, 2.3.1.154, 2.3.1.16, 3.1.2.2, 4.2.1.17, 5.1.99.4, 6.2.1.-
   5-carboxy-alpha-chromanol + ATP + CoA + 2 H2O + NAD+ + O2 => 3-carboxy-alpha-chromanol + AMP + 2 H+ + H2O2 + NADH + PPi + propanoyl-CoA  (mitochondria)
   Genes: ACAA1 or HSD17B10 or HADHA or ACOX3 or ACOT7 or ACOT8 or ACOT2 or ECHS1 or SLC27A1 or HSD17B4 or BAAT or HADHB or HADH or SLC27A2 or SLC27A3 or AASDH or ACOX1 or ACSF2 or SLC27A4 or ACAA2 or ACSF3 or ACOT4 or ACOT1 or AMACR

10. MAR06441, EC 1.14.13.30
   gamma-tocotrienol + H+ + NADPH + O2 => 13-hydroxy-gamma-tocotrienol + H2O + NADP+  (cytosol)
   Genes: CYP4F11 or CYP4F22 or CYP4F2 or CYP4F8 or CYP4F3
   Evidence: PMID 11997390, 10191290, 12368403, 11997390, 10191290, 12368403 Closed in the default model.

11. MAR06443, EC 1.14.13.30
   13-hydroxy-gamma-tocotrienol + H+ + 2 NADPH + 2 O2 => 13-carboxy-gamma-tocotrienol + 3 H2O + 2 NADP+  (cytosol)
   Genes: CYP4F11 or CYP4F22 or CYP4F2 or CYP4F8 or CYP4F3
   Evidence: PMID 11997390, 10191290, 12368403, 11997390, 10191290, 12368403 Closed in the default model.

12. MAR06442, EC 1.14.13.30
   gamma-tocotrienol + H+ + NADPH + O2 => 13-hydroxy-gamma-tocotrienol + H2O + NADP+  (endoplasmic reticulum)
   Genes: CYP4F11 or CYP4F22 or CYP4F2 or CYP4F8 or CYP4F3
   Evidence: PMID 11997390, 10191290, 12368403, 11997390, 10191290, 12368403 Closed in the default model.

13. MAR06444, EC 1.14.13.30
   13-hydroxy-gamma-tocotrienol + H+ + 2 NADPH + 2 O2 => 13-carboxy-gamma-tocotrienol + 3 H2O + 2 NADP+  (endoplasmic reticulum)
   Genes: CYP4F11 or CYP4F22 or CYP4F2 or CYP4F8 or CYP4F3
   Evidence: PMID 11997390, 10191290, 12368403, 11997390, 10191290, 12368403 Closed in the default model.

14. MAR06447
   13-carboxy-gamma-tocotrienol + ATP + CoA + 2 H2O + NAD+ => 11-carboxy-gamma-tocotrienol + AMP + 2 H+ + NADH + PPi + propanoyl-CoA  (mitochondria) Closed in the default model.

15. MAR06448, EC 1.1.1.35, 1.3.1.34, 1.3.3.6, 2.3.1.16, 3.1.2.2, 3.1.2.27, 4.2.1.17, 5.1.99.4, 5.3.3.8, 6.2.1.-
   11-carboxy-gamma-tocotrienol + ATP + CoA + 2 H2O + NAD+ + O2 => 9-carboxy-gamma-tocotrienol + acetyl-CoA + AMP + 2 H+ + H2O2 + NADH + PPi  (mitochondria)
   Genes: ACAA1 or HSD17B10 or HADHA or ACOX3 or ACOT7 or ACOT8 or DECR1 or ACOT2 or ECHS1 or SLC27A1 or HSD17B4 or BAAT or HADHB or HADH or SLC27A2 or SLC27A3 or AASDH or ACOX1 or ACSF2 or SLC27A4 or ACAA2 or ECI1 or ACSF3 or ACOT4 or ACOT1 or ECI2 or AMACR or DECR2 Closed in the default model.

16. MAR06450, EC 1.1.1.35, 1.3.3.6, 2.3.1.154, 2.3.1.16, 3.1.2.2, 4.2.1.17, 5.1.99.4, 6.2.1.-
   9-carboxy-gamma-tocotrienol + ATP + CoA + 2 H2O + NAD+ => 7-carboxy-gamma-tocotrienol + AMP + 2 H+ + NADH + PPi + propanoyl-CoA  (mitochondria)
   Genes: ACAA1 or HSD17B10 or HADHA or ACOX3 or ACOT7 or ACOT8 or ACOT2 or ECHS1 or SLC27A1 or HSD17B4 or BAAT or HADHB or HADH or SLC27A2 or SLC27A3 or AASDH or ACOX1 or ACSF2 or SLC27A4 or ACAA2 or ACSF3 or ACOT4 or ACOT1 or AMACR Closed in the default model.

17. MAR06451, EC 1.1.1.35, 1.3.1.34, 1.3.3.6, 2.3.1.16, 3.1.2.2, 3.1.2.27, 4.2.1.17, 5.1.99.4, 5.3.3.8, 6.2.1.-
   7-carboxy-gamma-tocotrienol + ATP + CoA + 2 H2O + O2 => 5-carboxy-gamma-chromanol + acetyl-CoA + AMP + H+ + H2O2 + PPi  (mitochondria)
   Genes: ACAA1 or HSD17B10 or HADHA or ACOX3 or ACOT7 or ACOT8 or DECR1 or ACOT2 or ECHS1 or SLC27A1 or HSD17B4 or BAAT or HADHB or HADH or SLC27A2 or SLC27A3 or AASDH or ACOX1 or ACSF2 or SLC27A4 or ACAA2 or ECI1 or ACSF3 or ACOT4 or ACOT1 or ECI2 or AMACR or DECR2 Closed in the default model.

18. MAR06453, EC 1.1.1.35, 1.3.3.6, 2.3.1.154, 2.3.1.16, 3.1.2.2, 4.2.1.17, 5.1.99.4, 6.2.1.-
   5-carboxy-gamma-chromanol + ATP + CoA + 2 H2O + NAD+ + O2 => AMP + gamma-carboxyethyl-hydroxychroman + 2 H+ + H2O2 + NADH + PPi + propanoyl-CoA  (mitochondria)
   Genes: ACAA1 or HSD17B10 or HADHA or ACOX3 or ACOT7 or ACOT8 or ACOT2 or ECHS1 or SLC27A1 or HSD17B4 or BAAT or HADHB or HADH or SLC27A2 or SLC27A3 or AASDH or ACOX1 or ACSF2 or SLC27A4 or ACAA2 or ACSF3 or ACOT4 or ACOT1 or AMACR

19. MAR06459
   5-nitro-gamma-tocopherol <=> gamma-tocopheroxyl-radical + nitrite  (cytosol)
   Evidence: PMID 11890747, 9789014

20. MAR06456
   gamma-tocopheroxyl-radical + H+ <=> gamma-tocopherol  (cytosol)
   Evidence: PMID 9789014

21. MAR06460
   5-nitro-gamma-tocopherol + H2O <=> gamma-tocopherol + H+ + peroxynitrite  (cytosol)
   Evidence: PMID 11890747

22. MAR06464, EC 1.14.13.30
   gamma-tocopherol + H+ + NADPH + O2 => 13-hydroxy-gamma-tocopherol + H2O + NADP+  (cytosol)
   Genes: CYP4F11 or CYP4F22 or CYP4F2 or CYP4F8 or CYP4F3
   Evidence: PMID 11997390

23. MAR06466, EC 1.14.13.30
   13-hydroxy-gamma-tocopherol + H+ + 2 NADPH + 2 O2 => 13-carboxy-gamma-tocopherol + 3 H2O + 2 NADP+  (cytosol)
   Genes: CYP4F11 or CYP4F22 or CYP4F2 or CYP4F8 or CYP4F3
   Evidence: PMID 11997390

24. RE3636C (MAR04007), EC 1.3.3.6
   gamma-tocopheroxyl-radical + H2O => 8alpha-hydroxy-gamma-tocopherone + H+  (cytosol)
   Evidence: PMID 10385606, 11722951, 9789014 Closed in the default model.

25. MAR06457
   8alpha-hydroxy-gamma-tocopherone => gamma-tocopheroxyl-radical + hydroxide  (cytosol)
   Evidence: PMID 10385606, 9789014, 11722951 Closed in the default model.

26. MAR06465, EC 1.14.13.30
   gamma-tocopherol + H+ + NADPH + O2 => 13-hydroxy-gamma-tocopherol + H2O + NADP+  (endoplasmic reticulum)
   Genes: CYP4F11 or CYP4F22 or CYP4F2 or CYP4F8 or CYP4F3
   Evidence: PMID 11997390 Closed in the default model.

27. MAR06467, EC 1.14.13.30
   13-hydroxy-gamma-tocopherol + H+ + 2 NADPH + 2 O2 => 13-carboxy-gamma-tocopherol + 3 H2O + 2 NADP+  (endoplasmic reticulum)
   Genes: CYP4F11 or CYP4F22 or CYP4F2 or CYP4F8 or CYP4F3
   Evidence: PMID 11997390 Closed in the default model.

28. MAR06470
   13-carboxy-gamma-tocopherol + ATP + CoA + 2 H2O + NAD+ + O2 => 11-carboxy-gamma-chromanol + AMP + 2 H+ + H2O2 + NADH + PPi + propanoyl-CoA  (mitochondria)

29. MAR06471, EC 1.1.1.35, 1.3.3.6, 2.3.1.154, 2.3.1.16, 3.1.2.2, 4.2.1.17, 5.1.99.4, 6.2.1.-
   11-carboxy-gamma-chromanol + ATP + CoA + 2 H2O + NAD+ + O2 => 9-carboxy-gamma-chromanol + acetyl-CoA + AMP + 2 H+ + H2O2 + NADH + PPi  (mitochondria)
   Genes: ACAA1 or HSD17B10 or HADHA or ACOX3 or ACOT7 or ACOT8 or ACOT2 or ECHS1 or SLC27A1 or HSD17B4 or BAAT or HADHB or HADH or SLC27A2 or SLC27A3 or AASDH or ACOX1 or ACSF2 or SLC27A4 or ACAA2 or ACSF3 or ACOT4 or ACOT1 or AMACR

30. MAR06472, EC 1.1.1.35, 1.3.3.6, 2.3.1.154, 2.3.1.16, 3.1.2.2, 4.2.1.17, 5.1.99.4, 6.2.1.-
   9-carboxy-gamma-chromanol + ATP + CoA + 2 H2O + NAD+ + O2 => 7-carboxy-gamma-chromanol + AMP + 2 H+ + H2O2 + NADH + PPi + propanoyl-CoA  (mitochondria)
   Genes: ACAA1 or HSD17B10 or HADHA or ACOX3 or ACOT7 or ACOT8 or ACOT2 or ECHS1 or SLC27A1 or HSD17B4 or BAAT or HADHB or HADH or SLC27A2 or SLC27A3 or AASDH or ACOX1 or ACSF2 or SLC27A4 or ACAA2 or ACSF3 or ACOT4 or ACOT1 or AMACR

31. MAR06473, EC 1.1.1.35, 1.3.3.6, 2.3.1.154, 2.3.1.16, 3.1.2.2, 4.2.1.17, 5.1.99.4, 6.2.1.-
   7-carboxy-gamma-chromanol + ATP + CoA + 2 H2O + NAD+ + O2 => 5-carboxy-gamma-chromanol + acetyl-CoA + AMP + 2 H+ + H2O2 + NADH + PPi  (mitochondria)
   Genes: ACAA1 or HSD17B10 or HADHA or ACOX3 or ACOT7 or ACOT8 or ACOT2 or ECHS1 or SLC27A1 or HSD17B4 or BAAT or HADHB or HADH or SLC27A2 or SLC27A3 or AASDH or ACOX1 or ACSF2 or SLC27A4 or ACAA2 or ACSF3 or ACOT4 or ACOT1 or AMACR

32. MAR06476, EC 1.14.13.30
   alpha-tocopherol + H+ + NADPH + O2 => 13-hydroxy-alpha-tocopherol + H2O + NADP+  (cytosol)
   Genes: CYP4F11 or CYP4F22 or CYP4F2 or CYP4F8 or CYP4F3
   Evidence: PMID 11997390

33. MAR06478, EC 1.14.13.30
   13-hydroxy-alpha-tocopherol + H+ + 2 NADPH + 2 O2 => 13-carboxy-alpha-tocopherol + 3 H2O + 2 NADP+  (cytosol)
   Genes: CYP4F11 or CYP4F22 or CYP4F2 or CYP4F8 or CYP4F3
   Evidence: PMID 11997390

34. MAR06500
   alpha-tocopheryl hydroquinone [cytosol] + ubiquinone [mitochondria] => alpha-tocopheryl quinone [cytosol] + ubiquinol [mitochondria]
   Evidence: PMID 9223282, 9223282 Closed in the default model.

35. MAR06477, EC 1.14.13.30
   alpha-tocopherol + H+ + NADPH + O2 => 13-hydroxy-alpha-tocopherol + H2O + NADP+  (endoplasmic reticulum)
   Genes: CYP4F11 or CYP4F22 or CYP4F2 or CYP4F8 or CYP4F3
   Evidence: PMID 11997390 Closed in the default model.

36. MAR06479, EC 1.14.13.30
   13-hydroxy-alpha-tocopherol + H+ + 2 NADPH + 2 O2 => 13-carboxy-alpha-tocopherol + 3 H2O + 2 NADP+  (endoplasmic reticulum)
   Genes: CYP4F11 or CYP4F22 or CYP4F2 or CYP4F8 or CYP4F3
   Evidence: PMID 11997390 Closed in the default model.

37. MAR06482
   13-carboxy-alpha-tocopherol + ATP + CoA + 2 H2O + NAD+ + O2 => 11-carboxy-alpha-chromanol + AMP + 2 H+ + H2O2 + NADH + PPi + propanoyl-CoA  (mitochondria)

38. MAR06484, EC 1.1.1.35, 1.3.3.6, 2.3.1.154, 2.3.1.16, 3.1.2.2, 4.2.1.17, 5.1.99.4, 6.2.1.-
   11-carboxy-alpha-chromanol + ATP + CoA + 2 H2O + NAD+ + O2 => 9-carboxy-alpha-chromanol + acetyl-CoA + AMP + 2 H+ + H2O2 + NADH + PPi  (mitochondria)
   Genes: ACAA1 or HSD17B10 or HADHA or ACOX3 or ACOT7 or ACOT8 or ACOT2 or ECHS1 or SLC27A1 or HSD17B4 or BAAT or HADHB or HADH or SLC27A2 or SLC27A3 or AASDH or ACOX1 or ACSF2 or SLC27A4 or ACAA2 or ACSF3 or ACOT4 or ACOT1 or AMACR

39. MAR06486, EC 1.1.1.35, 1.3.3.6, 2.3.1.154, 2.3.1.16, 3.1.2.2, 4.2.1.17, 5.1.99.4, 6.2.1.-
   9-carboxy-alpha-chromanol + ATP + CoA + 2 H2O + NAD+ + O2 => 7-carboxy-alpha-chromanol + AMP + 2 H+ + H2O2 + NADH + PPi + propanoyl-CoA  (mitochondria)
   Genes: ACAA1 or HSD17B10 or HADHA or ACOX3 or ACOT7 or ACOT8 or ACOT2 or ECHS1 or SLC27A1 or HSD17B4 or BAAT or HADHB or HADH or SLC27A2 or SLC27A3 or AASDH or ACOX1 or ACSF2 or SLC27A4 or ACAA2 or ACSF3 or ACOT4 or ACOT1 or AMACR

40. MAR06488
   7-carboxy-alpha-chromanol + ATP + CoA + 2 H2O + NAD+ + O2 => 5-carboxy-alpha-chromanol + acetyl-CoA + AMP + 2 H+ + H2O2 + NADH + PPi  (mitochondria)

41. RE2327C (MAR03047), EC 1.14.99.10
   alpha-tocopheryl hydroquinone + ubiquinone => alpha-tocopheryl quinone + ubiquinol  (cytosol)
   Evidence: PMID 9223282 Closed in the default model.

42. MAR06490, EC 2.4.1.17
   gamma-carboxyethyl-hydroxychroman + UDP-glucuronate => gamma-CEHC-glucuronide + UDP  (cytosol)
   Genes: UGT2B10 or UGT2A3 or UGT2B28 or UGT3A1 or UGT2B4 or UGT1A6 or UGT3A2 or UGT2B7 or UGT2A1 or UGT2B15 or UGT2B17 or UGT2B11 or UGT1A5 or UGT1A9 or UGT1A1 or UGT1A8 or UGT1A10 or UGT1A3 or UGT1A7 or UGT1A4
   Evidence: PMID 10191290 Closed in the default model.

43. MAR06492, EC 3.2.1.31
   gamma-CEHC-glucuronide + H2O <=> gamma-carboxyethyl-hydroxychroman + glucuronate + H+  (cytosol)
   Genes: KL or GUSB
   Evidence: PMID 10191290, 10191290

44. MAR06495, EC 2.4.1.17
   3-carboxy-alpha-chromanol + UDP-glucuronate => alpha-CEHC-glucuronide + UDP  (cytosol)
   Genes: UGT2B10 or UGT2A3 or UGT2B28 or UGT3A1 or UGT2B4 or UGT1A6 or UGT3A2 or UGT2B7 or UGT2A1 or UGT2B15 or UGT2B17 or UGT2B11 or UGT1A5 or UGT1A9 or UGT1A1 or UGT1A8 or UGT1A10 or UGT1A3 or UGT1A7 or UGT1A4
   Evidence: PMID 10191290 Closed in the default model.

45. MAR06496, EC 3.2.1.31
   alpha-CEHC-glucuronide + H2O => 3-carboxy-alpha-chromanol + glucuronate + H+  (cytosol)
   Genes: KL or GUSB
   Evidence: PMID 10191290, 11818531, 11087858, 10690708 Closed in the default model.